One subsystem of NT5004 (franciscozorrilla/melanie_screen_GEMs), a genome-scale metabolic model of an organism or community that the file does not name: 7 reactions and 10 genes.
The model file names no subsystems; reactions are grouped by the subsystem or pathway that their identifiers have in BiGG, VMH, KEGG or MetaCyc, so a group may be only a fragment of its pathway.

1. Glutaminase, EC 6.3.5.5
   L-Glutamine + H2O -> L-Glutamate + Ammonium  (periplasm)
   Genes: NZ_CP040530_1_3234 or NZ_CP040530_1_617

2. Glutamine synthetase, EC 6.3.1.2
   ATP + L-Glutamate + Ammonium -> ADP + L-Glutamine + H+ + Phosphate  (cytosol)
   Genes: NZ_CP040530_1_3249 or NZ_CP040530_1_3503

3. Glutaminase, EC 6.3.5.5
   L-Glutamine + H2O -> L-Glutamate + Ammonium  (cytosol)
   Genes: NZ_CP040530_1_3486 or NZ_CP040530_1_431 or NZ_CP040530_1_617

4. Glutamate Decarboxylase, EC 4.1.1.15
   L-Glutamate + H+ -> 4-Aminobutanoate + CO2  (cytosol)
   Genes: NZ_CP040530_1_430

5. Glutamate dehydrogenase  NAD, EC 1.4.1.4
   L-Glutamate + H2O + NAD+ -> 2-Oxoglutarate + H+ + NADH + Ammonium  (cytosol)
   Genes: NZ_CP040530_1_4708

6. Glutamate dehydrogenase (NADP), EC 1.4.1.4
   L-Glutamate + H2O + NADP+ <-> 2-Oxoglutarate + H+ + NADPH + Ammonium  (cytosol)
   Genes: NZ_CP040530_1_4708

7. Glutamate synthase (NADPH), EC 1.4.1.13
   2-Oxoglutarate + L-Glutamine + H+ + NADPH -> 2 L-Glutamate + NADP+  (cytosol)
   Genes: NZ_CP040530_1_3259 or (NZ_CP040530_1_3259 and NZ_CP040530_1_3260)

Genes: NZ_CP040530_1_3249, NZ_CP040530_1_3503, NZ_CP040530_1_430, NZ_CP040530_1_4708, NZ_CP040530_1_3486, NZ_CP040530_1_431, NZ_CP040530_1_617, NZ_CP040530_1_3234, NZ_CP040530_1_3259, NZ_CP040530_1_3260

Subsystem: Glutamate metabolism